D-Glutamine and D-glutamate metabolism in Gardnerella vaginalis
Subsystem of 2702.154 (emmamglass/bacterialvaginosis_interactions), a genome-scale metabolic model of Gardnerella vaginalis. It holds 3 reactions and 4 genes.
The model file names no subsystems; reactions are grouped by the subsystem or pathway that their identifiers have in BiGG, VMH, KEGG or MetaCyc, so a group may be only a fragment of its pathway.
The model names genes by KEGG entries, such as gvg:HMPREF0421_20475. These are probably homologs, not this organism's own genes.

- ATP + L-Alanine + UDP-MurNAc -> ADP + Phosphate + H+ + UDP-N-acetylmuramoyl-L-alanine in the cytosol. UDP-N-acetylmuramate:L-alanine ligase (ADP-forming) (EC 6.3.2.8), encoded by gvg:HMPREF0421_20475.
- UDP-N-acetylmuramoyl-L-alanine + D-Glutamate + ATP -> UDP-N-acetylmuramoyl-L-alanyl-D-glutamate + ADP + Phosphate + H+ in the cytosol. UDP-N-acetylmuramoyl-L-alanine:D-glutamate ligase(ADP-forming) (EC 6.3.2.9), encoded by gvg:HMPREF0421_20472 or teh:GKE56_06805.
- L-Glutamate <-> D-Glutamate in the cytosol. Glutamate Racemase (EC 5.1.1.3), encoded by gvg:HMPREF0421_20490.

Genes: gvg:HMPREF0421_20472, teh:GKE56_06805, gvg:HMPREF0421_20475, gvg:HMPREF0421_20490